Drug metabolism in Acinetobacter nosocomialis NIPH 2119
Subsystem of AGORA2 Acinetobacter nosocomialis NIPH 2119, a genome-scale metabolic model of Acinetobacter nosocomialis NIPH 2119, version 2.01. It holds 5 reactions and 3 genes.

- Chloramphenicol + proton + Nicotinamide adenine dinucleotide phosphate - reduced ⇌ Water + Nicotinamide adenine dinucleotide phosphate + Nitrosochloramphenicol in the cytosol. Chloramphenicol Microbiota nitroreduction, encoded by 1217670.3.3482.peg or 1217670.3.56.peg or 1217670.3.564.peg.
- Clonazepam + 3 proton + 3 Nicotinamide adenine dinucleotide phosphate - reduced ⇌ 7-Aminoclonazepam + 2 Water + 3 Nicotinamide adenine dinucleotide phosphate in the cytosol. Clonazepam Microbiota nitroreduction, encoded by 1217670.3.3482.peg or 1217670.3.56.peg or 1217670.3.564.peg.
- ATP [cytosol] + Water [cytosol] + potassium [periplasm] → ADP [cytosol] + proton [periplasm] + potassium [cytosol] + hydrogenphosphate [cytosol]. H+/K+ Gastric/Non-Gastric P-ATPase And ABC ATPase, periplasmatic (EC 3.6.3.10, 3.6.3.12), no gene assigned.
- 3 proton + 3 Nicotinamide adenine dinucleotide phosphate - reduced + Nitrazepam, Benzalin, Neozepam ⇌ 7-Amino Nitrozepam + 2 Water + 3 Nicotinamide adenine dinucleotide phosphate in the cytosol. Nitrazepam Microbiota nitroreduction, encoded by 1217670.3.3482.peg or 1217670.3.56.peg or 1217670.3.564.peg.
- 2 proton [periplasm] + Nicotinamide adenine dinucleotide - reduced [cytosol] + Nicotinamide adenine dinucleotide phosphate [cytosol] → 2 proton [cytosol] + Nicotinamide adenine dinucleotide [cytosol] + Nicotinamide adenine dinucleotide phosphate - reduced [cytosol]. NAD(P) transhydrogenase, periplasmatic (EC 1.6.1.1), no gene assigned.

Genes: 1217670.3.3482.peg, 1217670.3.56.peg, 1217670.3.564.peg